488.146 (emmamglass/PATHGENN): Phenylalanine, tyrosine and tryptophan biosynthesis
Organism: Neisseria mucosa
19 reactions and 21 genes.
The model file names no subsystems; reactions are grouped by the subsystem or pathway that their identifiers have in BiGG, VMH, KEGG or MetaCyc, so a group may be only a fragment of its pathway.
Identifiers like bbay:A4V04_08065 are KEGG genes, often of other species, which seem to stand in for this genome's matching genes.

reaction | equation | compartment | EC | gene rule | PMID
L-Arogenate hydro-lyase (decarboxylating) | Pretyrosine + H+ => L-Phenylalanine + H2O + CO2 | cytosol | 4.2.1.51, 4.2.1.91 | bbay:A4V04_08065 or nfv:FAH67_02170 or dho:Dia5BBH33_14200 or avi:Avi_0614 | -
Dahpsyn-Rxn.N | D-Erythrose4-phosphate + H2O + Phosphoenolpyruvate => DAHP + Phosphate | cytosol | 2.5.1.54, 4.1.2.15 | nfv:FAH67_10655 | -
3-Dehydroquinate-Synthase-Rxn.D | DAHP => Phosphate + 5-Dehydroquinate | cytosol | 4.2.3.4 | nsf:FAH66_10630 | -
3-DEHYDROQUINATE-DEHYDRATASE-RXN | 5-Dehydroquinate <=> H2O + 3-Dehydroshikimate | cytosol | 4.2.1.10 | nsf:FAH66_03895 | -
Shikimate 5-Dehydrogenase | Shikimate + NADP <=> 3-Dehydroshikimate + NADPH + H+ | cytosol | 1.1.1.25, 1.1.1.282 | nsf:FAH66_06865 | -
L-arogenate:2-oxoglutarate aminotransferase | Oxaloacetate + Pretyrosine <=> L-Aspartate + Prephenate | cytosol | 2.6.1.57, 2.6.1.78 | nfv:FAH67_06560 | -
Prephenate Dehydratase | Prephenate + H+ => Phenylpyruvate + H2O + CO2 | cytosol | 4.2.1.51, 4.2.1.91 | bbay:A4V04_08065 or nfv:FAH67_02170 or dho:Dia5BBH33_14200 or avi:Avi_0614 | -
Prephenate Dehydrogenase | NAD + Prephenate => NADH + CO2 + p-hydroxyphenylpyruvate | cytosol | 1.3.1.12 | nsf:FAH66_06695 | -
ATP:shikimate 3-phosphotransferase | ATP + Shikimate <=> 3-phosphoshikimate + ADP + H+ | cytosol | 2.7.1.71 | nfv:FAH67_11300 | -
3-Phosphoshikimate 1-Carboxyvinyltransferase | Phosphoenolpyruvate + 3-phosphoshikimate => Phosphate + 5-O--1-Carboxyvinyl-3-phosphoshikimate | cytosol | 2.5.1.19 | nsf:FAH66_03400 | -
Chorismate Synthase | 5-O--1-Carboxyvinyl-3-phosphoshikimate => Phosphate + Chorismate | cytosol | 4.2.3.5 | nsf:FAH66_00520 | -
ANS | L-Glutamine + Chorismate => Pyruvate + L-Glutamate + H+ + Anthranilate | cytosol | 4.1.3.27 | nfv:FAH67_04920 or nfv:FAH67_04880 | -
ANPRT | Anthranilate + PRPP => N-5-phosphoribosyl-anthranilate + PPi + H+ | cytosol | 2.4.2.18 | nsf:FAH66_05015 or daa:AKL17_1428 | -
Pra Isomerase | N-5-phosphoribosyl-anthranilate <=> 1-(2-carboxyphenylamino)-1-deoxyribulose 5-phosphate | cytosol | 5.3.1.24 | nfv:FAH67_05830 | -
1-(2-Carboxyphenylamino)-1-deoxy-D-ribulose-5-phosphate | H+ + 1-(2-carboxyphenylamino)-1-deoxyribulose 5-phosphate => H2O + CO2 + Indoleglycerol phosphate | cytosol | 4.1.1.48 | nsf:FAH66_08465 | -
(1S,2R)-1-C-(Indol-3-Yl)Glycerol 3-Phosphate D-Glyceraldehyde-3-Phosphate-Lyase | Indoleglycerol phosphate <=> Glyceraldehyde3-phosphate + indol | cytosol | 4.1.2.8, 4.2.1.20 | nfv:FAH67_05815 or nfv:FAH67_02010 | -
L-Serine hydro-lyase (adding indoleglycerol-phosphate) | L-Serine + indol => L-Tryptophan + H2O | cytosol | 4.2.1.122, 4.2.1.20 | nfv:FAH67_05815 or nfv:FAH67_02010 | -
Chorismate Pyruvate-Lyase (Amino-Accepting; Anthranilate-Forming) | NH3 + Chorismate => H2O + Pyruvate + H+ + Anthranilate | cytosol | 4.1.3.27 | nfv:FAH67_04920 or nfv:FAH67_04880 | -
Chorismate Mutase | Chorismate => Prephenate | cytosol | 5.4.99.5 | nfv:FAH67_02170 | -

Genes: nfv:FAH67_05815, nfv:FAH67_02010, bbay:A4V04_08065, nfv:FAH67_02170, dho:Dia5BBH33_14200, avi:Avi_0614, nsf:FAH66_05015, daa:AKL17_1428, nfv:FAH67_10655, nfv:FAH67_06560, nfv:FAH67_04920, nfv:FAH67_04880, nfv:FAH67_05830, nsf:FAH66_06865, nsf:FAH66_03895, nsf:FAH66_10630, nfv:FAH67_11300, nsf:FAH66_08465, nsf:FAH66_06695, nsf:FAH66_00520, nsf:FAH66_03400